# De Novo Triacylglycerol Biosynthesis TG(18:3(6Z,9Z,12Z)/16:1(9Z)/20:2(11Z,14Z)) (SMP0033307, PW034209)

Organism: Homo sapiens
Category: Metabolic

## Description
A triglyceride (TG, triacylglycerol, TAG, or triacylglyceride) is an ester derived from glycerol and three fatty acids. Triglycerides are the main constituents of body fat in humans and other animals, as well as vegetable fat. They are also present in the blood to enable the bidirectional transference of adipose fat and blood glucose from the liver, and are a major component of human skin oils. (Wikipedia) De novo biosynthesis of triglycerides is also known as the phosphatidic acid pathway, and it is mainly associated with the liver and adipose tissue. All membrane-localized enzymes are coloured dark green in the image. First, dihydroxyacetone phosphate (or glycerone phosphate) from glycolysis is used by the cytosolic enzyme glycerol-3-phosphate dehydrogenase [NAD(+)] to synthesize sn-glycerol 3-phosphate. Second, the mitochondrial outer membrane enzyme glycerol-3-phosphate acyltransferase esterifies an acyl-group to the sn-1 position of sn-glycerol 3-phosphate to form 1-acyl-sn-glycerol 3-phosphate (lysophosphatidic acid or LPA). The next three steps are localized to the endoplasmic reticulum membrane. The enzyme 1-acyl-sn-glycerol-3-phosphate acyltransferase converts LPA into phosphatidic acid (1,2-diacyl-sn-glycerol 3-phosphate) by esterifying an acyl-group to the sn-2 position of the glycerol backbone. Next, magnesium-dependent phosphatidate phosphatase catalyzes the conversion of phosphatidic acid into diacylglycerol. Last, the enzyme diacylglycerol O-acyltransferase synthesizes triacylglycerol from diacylglycerol and a fatty acyl-CoA.

## Proteins
Glycerol-3-phosphate acyltransferase 1, mitochondrial (GPAM, Q9HCL2); Glycerol-3-phosphate dehydrogenase [NAD(+)], cytoplasmic (GPD1, P21695); 1-acyl-sn-glycerol-3-phosphate acyltransferase alpha (AGPAT1, Q99943); Diacylglycerol O-acyltransferase 1 (DGAT1, O75907); Phosphatidate phosphatase LPIN1 (LPIN1, Q14693)

## Metabolites
Coenzyme A; DG(18:3(6Z,9Z,12Z)/16:1(9Z)/0:0); Dihydroxyacetone phosphate; Eicosadienoyl-CoA; Glycerol 3-phosphate; Hydrogen Ion; LPA(18:3(6Z,9Z,12Z)/0:0); NAD; NADH; PA(18:3(6Z,9Z,12Z)/16:1(9Z)); Palmitoleyl-CoA; Phosphate; TG(18:3(6Z,9Z,12Z)/16:1(9Z)/20:2(11Z,14Z)); Water; gamma-Linolenoyl-CoA

## Reactions and transport
1. NADH + Dihydroxyacetone phosphate + Hydrogen Ion => NAD + Glycerol 3-phosphate; enzyme: Glycerol-3-phosphate dehydrogenase [NAD(+)], cytoplasmic (GPD1)
2. gamma-Linolenoyl-CoA + Glycerol 3-phosphate => Coenzyme A + LPA(18:3(6Z,9Z,12Z)/0:0); enzyme: Glycerol-3-phosphate acyltransferase 1, mitochondrial (GPAM)
3. LPA(18:3(6Z,9Z,12Z)/0:0) + Palmitoleyl-CoA => Coenzyme A + PA(18:3(6Z,9Z,12Z)/16:1(9Z)); enzyme: 1-acyl-sn-glycerol-3-phosphate acyltransferase alpha (AGPAT1)
4. PA(18:3(6Z,9Z,12Z)/16:1(9Z)) + Water => DG(18:3(6Z,9Z,12Z)/16:1(9Z)/0:0) + Phosphate; enzyme: Phosphatidate phosphatase LPIN1 (LPIN1)
5. DG(18:3(6Z,9Z,12Z)/16:1(9Z)/0:0) + Eicosadienoyl-CoA => Coenzyme A + TG(18:3(6Z,9Z,12Z)/16:1(9Z)/20:2(11Z,14Z)); enzyme: Diacylglycerol O-acyltransferase 1 (DGAT1)

## Linked pathways
Glycolysis via Dihydroxyacetone phosphate

## References
PMID 18238778, PMID 21873652, PMID 16214399, PMID 8944226, PMID 24549054, PMID 7772607, PMID 14702039, PMID 17974005